One subsystem of SRR22360819_bin.4 (ParkinsonLab/Chicken_microbiome), a genome-scale metabolic model of an organism or community that the file does not name: 7 reactions and 2 genes.

1. L-Aspartate:2-oxoglutarate aminotransferase, EC 2.6.1.1
   2-Oxoglutarate + L-Aspartate <-> Oxaloacetate + L-Glutamate  (cytosol)
   Genes: k141_100002_9413_8256 or k141_28085_10084_11268
   KEGG R00355; MetaNetX MNXR96079

2. L-Phenylalanine:2-oxoglutarate aminotransferase, EC 2.6.1.1, 2.6.1.57, 2.6.1.27
   2-Oxoglutarate + L-Phenylalanine <-> L-Glutamate + Phenylpyruvate  (cytosol)
   Genes: k141_100002_9413_8256 or k141_28085_10084_11268
   MetaNetX MNXR102631

3. L-Tyrosine:2-oxoglutarate aminotransferase, EC 2.6.1.1
   2-Oxoglutarate + L-Tyrosine <-> L-Glutamate + p-hydroxyphenylpyruvate  (cytosol)
   Genes: k141_100002_9413_8256 or k141_28085_10084_11268
   KEGG R00734; MetaNetX MNXR105000

4. L-Cysteine:2-oxoglutarate aminotransferase, EC 2.6.1.1
   2-Oxoglutarate + L-Cysteine <-> L-Glutamate + Mercaptopyruvate  (cytosol)
   Genes: k141_100002_9413_8256 or k141_28085_10084_11268
   KEGG R00895, R00896; MetaNetX MNXR96990

5. L-Cysteate:2-oxoglutarate aminotransferase, EC 2.6.1.1
   2-Oxoglutarate + L-Cysteate <-> L-Glutamate + 3-Sulfopyruvate  (cytosol)
   Genes: k141_100002_9413_8256 or k141_28085_10084_11268
   KEGG R02433; MetaNetX MNXR95161

6. 3-Sulfino-L-alanine:2-oxoglutarate aminotransferase, EC 2.6.1.1
   2-Oxoglutarate + 3-Sulfinoalanine <-> L-Glutamate + 3-Sulfinopyruvate  (cytosol)
   Genes: k141_100002_9413_8256 or k141_28085_10084_11268
   KEGG R02619; MetaNetX MNXR107620

7. L-erythro-4-Hydroxyglutamate:2-oxoglutarate aminotransferase, EC 2.6.1.1
   2-Oxoglutarate + (2S,4R)-2-amino-4-hydroxypentanedioate <-> L-Glutamate + (2R)-2-hydroxy-4-oxopentanedioate  (cytosol)
   Genes: k141_100002_9413_8256 or k141_28085_10084_11268

Subsystem: L-glutamate degradation II